Pathway: Metabolic pathways - Aliivibrio fischeri MJ11 (part 5 of 8)
KEGG pathway vfm01100
Organism: Aliivibrio fischeri MJ11 (Prokaryotes > Bacteria > other Gammaproteobacteria > Aliivibrio)
Projected from a reference pathway through KEGG orthologs, so not all of it need apply to this organism.

Pimeloyl-ACP biosynthesis, BioC-BioH pathway, malonyl-ACP => pimeloyl-ACP (module M00572, partly present):
Step 4: 3-Hydroxyglutaryl-[acp] methyl ester <=> Enoylglutaryl-[acp] methyl ester. 3-Hydroxyglutaryl-[acp] methyl ester <=> Enoylglutaryl-[acp] methyl ester + H2O (R10117, EC 4.2.1.59). Catalysed by 3-hydroxyacyl-[acyl-carrier-protein] dehydratase: fabZ.
Step 5: Enoylglutaryl-[acp] methyl ester <=> Glutaryl-[acp] methyl ester. Reaction R10118. No gene is listed for this step.
Step 6: Glutaryl-[acp] methyl ester <=> 3-Ketopimeloyl-[acp] methyl ester. Glutaryl-[acp] methyl ester + Malonyl-[acyl-carrier protein] <=> 3-Ketopimeloyl-[acp] methyl ester + CO2 + Acyl-carrier protein (R10119, EC 2.3.1.179, 2.3.1.41). Catalysed by 3-oxoacyl-[acyl-carrier-protein] synthase I: VFMJ11_0895, VFMJ11_1826; 3-oxoacyl-[acyl-carrier-protein] synthase II: VFMJ11_0898, fabF.
Step 7: 3-Ketopimeloyl-[acp] methyl ester <=> 3-Hydroxypimeloyl-[acp] methyl ester. 3-Ketopimeloyl-[acp] methyl ester + NADPH + H+ <=> 3-Hydroxypimeloyl-[acp] methyl ester + NADP+ (R10120, EC 1.1.1.100). Catalysed by 3-oxoacyl-[acyl-carrier protein] reductase: VFMJ11_0897, fabG.
Step 8: 3-Hydroxypimeloyl-[acp] methyl ester <=> Enoylpimeloyl-[acp] methyl ester. 3-Hydroxypimeloyl-[acp] methyl ester <=> Enoylpimeloyl-[acp] methyl ester + H2O (R10121, EC 4.2.1.59). Catalysed by 3-hydroxyacyl-[acyl-carrier-protein] dehydratase: fabZ.
Step 9: Enoylpimeloyl-[acp] methyl ester <=> Pimeloyl-[acyl-carrier protein] methyl ester. Reaction R10122. No gene is listed for this step.
Step 10: Pimeloyl-[acyl-carrier protein] methyl ester <=> Pimeloyl-[acyl-carrier protein]. Pimeloyl-[acyl-carrier protein] methyl ester + H2O <=> Pimeloyl-[acyl-carrier protein] + Methanol (R09725, EC 3.1.1.85). Catalysed by pimeloyl-[acyl-carrier protein] methyl ester esterase: bioH (VFMJ11_0116).

Siroheme biosynthesis, glutamyl-tRNA => siroheme (module M00846, partly present):
Step 1: L-Glutamyl-tRNA(Glu) <=> (S)-4-Amino-5-oxopentanoate. Reaction R04109 (hemA), as in step 2 of module M00121.
Step 2: (S)-4-Amino-5-oxopentanoate <=> 5-Aminolevulinate. Reaction R02272 (hemL), as in step 3 of module M00121.
Step 3: 5-Aminolevulinate <=> Porphobilinogen. Reaction R00036 (hemB), as in step 4 of module M00121.
Step 4: Porphobilinogen <=> Hydroxymethylbilane. Reaction R00084 (hemC), as in step 5 of module M00121.
Step 5: Hydroxymethylbilane <=> Uroporphyrinogen III. Reaction R03165 (hemD), as in step 6 of module M00121.
Step 6: Uroporphyrinogen III <=> Precorrin 2. 2 S-Adenosyl-L-methionine + Uroporphyrinogen III <=> 2 S-Adenosyl-L-homocysteine + Precorrin 2 (R03194, EC 2.1.1.107). Catalysed by uroporphyrin-III C-methyltransferase: cobA (VFMJ11_0809); uroporphyrin-III C-methyltransferase: VFMJ11_0062.
Step 7: Precorrin 2 <=> Sirohydrochlorin. Precorrin 2 + NAD+ <=> Sirohydrochlorin + NADH + H+ (R03947, EC 1.3.1.76). Catalysed by precorrin-2 dehydrogenase: VFMJ11_1625.
Step 8: Sirohydrochlorin <=> Siroheme. Reaction R02864. No gene is listed for this step.

Formaldehyde assimilation, serine pathway (module M00346, partly present):
Step 1: Glycine <=> L-Serine. Reaction R00945 (glyA), as in step 1 of module M00140.
Step 2: L-Serine <=> Hydroxypyruvate. L-Serine + Glyoxylate <=> Hydroxypyruvate + Glycine (R00588, EC 2.6.1.45). Catalysed by alanine-glyoxylate transaminase / serine-glyoxylate transaminase / serine-pyruvate transaminase: VFMJ11_0330.
Step 3: Hydroxypyruvate <=> D-Glycerate. Reaction R01388. No gene is listed for this step.
Step 4: D-Glycerate <=> 2-Phospho-D-glycerate. D-Glycerate + ATP <=> 2-Phospho-D-glycerate + ADP (R08572, EC 2.7.1.165). Catalysed by glycerate 2-kinase: VFMJ11_2265.
Step 5: 2-Phospho-D-glycerate <=> Phosphoenolpyruvate. Reaction R00658 (eno), as in step 2 of module M00003.
Step 6: Phosphoenolpyruvate <=> Oxaloacetate. Reaction R00345 (ppc), as in step 3 of module M00173.
Step 7: Oxaloacetate <=> (S)-Malate. Reaction R00342 (mdh), as in step 10 of module M00009.
Step 8: (S)-Malate <=> L-Malyl-CoA. Reaction R01256. No gene is listed for this step.
Step 9: L-Malyl-CoA <=> Glyoxylate. Reaction R00473. No gene is listed for this step.
Step 10: Glyoxylate <=> Glycine. Reaction R00588 (VFMJ11_0330), as in step 2 of module M00346.

Photorespiration (module M00532, partly present):
Step 1: D-Ribulose 1,5-bisphosphate <=> 2-Phosphoglycolate + 3-Phospho-D-glycerate. Reaction R03140. No gene is listed for this step.
Step 2: 2-Phosphoglycolate <=> Glycolate. 2-Phosphoglycolate + H2O <=> Glycolate + Orthophosphate (R01334, EC 3.1.3.18). Catalysed by phosphoglycolate phosphatase: gph (VFMJ11_2399).
Step 3: Glycolate + Oxygen <=> Glyoxylate + Hydrogen peroxide. Reaction R00475. No gene is listed for this step.
Step 4: Hydrogen peroxide => Oxygen. 2 Hydrogen peroxide <=> Oxygen + 2 H2O (R00009, EC 1.11.1.6). Catalysed by catalase: VFMJ11_2158, VFMJ11_A0023.
Step 5: From the product of step 3: Glyoxylate + L-Glutamate <=> 2-Oxoglutarate + Glycine. Glycine + 2-Oxoglutarate <=> Glyoxylate + L-Glutamate (R00372, EC 2.6.1.44, 2.6.1.-). Catalysed by alanine-glyoxylate transaminase / serine-glyoxylate transaminase / serine-pyruvate transaminase: VFMJ11_0330; 2-aminoadipate transaminase: VFMJ11_A0984.
Alternative to step 5: Glyoxylate <=> Glycine. L-Alanine + Glyoxylate <=> Pyruvate + Glycine (R00369, EC 2.6.1.44, 2.6.1.-). Catalysed by alanine-glyoxylate transaminase / serine-glyoxylate transaminase / serine-pyruvate transaminase: VFMJ11_0330; 2-aminoadipate transaminase: VFMJ11_A0984.
Step 6: Glycine <=> L-Serine. Reaction R00945 (glyA), as in step 1 of module M00140.
Step 7: L-Serine + Glyoxylate <=> Hydroxypyruvate + Glycine. Reaction R00588 (VFMJ11_0330), as in step 2 of module M00346.
Step 8: Hydroxypyruvate <=> D-Glycerate. Reaction R01388 or R01392. No gene is listed for this step.
Step 9: D-Glycerate <=> 3-Phospho-D-glycerate. Reaction R01514. No gene is listed for this step.
Step 10: From the product of step 7: Glycine <=> Ammonia. Reaction R01221 (gcvP, lpdA, VFMJ11_2413, gcvT, gcvH), as in step 4 of module M00621.

Pantothenate biosynthesis, valine/L-aspartate => pantothenate (module M00119, partly present):
Step 1: L-Valine <=> 3-Methyl-2-oxobutanoic acid. Reaction R01214 (ilvE), as in step 5 of module M00019.
Step 2: 3-Methyl-2-oxobutanoic acid <=> 2-Dehydropantoate. 5,10-Methylenetetrahydrofolate + 3-Methyl-2-oxobutanoic acid + H2O <=> Tetrahydrofolate + 2-Dehydropantoate (R01226, EC 2.1.2.11). Catalysed by 3-methyl-2-oxobutanoate hydroxymethyltransferase: panB (VFMJ11_2283).
Step 3: 2-Dehydropantoate <=> (R)-Pantoate. (R)-Pantoate + NADP+ <=> 2-Dehydropantoate + NADPH + H+ (R02472, EC 1.1.1.169). Catalysed by 2-dehydropantoate 2-reductase: panE (VFMJ11_0738).
Step 4: New starting compound: L-Aspartate <=> beta-Alanine. L-Aspartate <=> beta-Alanine + CO2 (R00489, EC 4.1.1.11, 4.1.1.15). Catalysed by glutamate decarboxylase: VFMJ11_1137; aspartate 1-decarboxylase: VFMJ11_0930.
Step 5: (R)-Pantoate + beta-Alanine <=> Pantothenate. ATP + (R)-Pantoate + beta-Alanine <=> AMP + Diphosphate + Pantothenate (R02473, EC 6.3.2.1). Catalysed by pantoate--beta-alanine ligase: panC (VFMJ11_2284).

Pyrimidine deoxyribonucleotide biosynthesis, UDP => dTTP (module M00938, partly present):
Step 1: UDP <=> dUDP. Reaction R02018 (VFMJ11_1281, VFMJ11_1280), as in step 7 of module M00053.
Step 2: dUDP <=> dUTP. Reaction R02331 (VFMJ11_0639), as in step 8 of module M00053.
Step 3: dUTP <=> dUMP. Reaction R02100. No gene is listed for this step.
Step 4: dUMP <=> dTMP. dUMP + 5,10-Methylenetetrahydrofolate <=> Dihydrofolate + dTMP (R02101, EC 2.1.1.45). Catalysed by thymidylate synthase: thyA (VFMJ11_0459).
Step 5: dTMP <=> dTDP. ATP + dTMP <=> ADP + dTDP (R02094, EC 2.7.4.9). Catalysed by dTMP kinase: tmk (VFMJ11_1862).
Step 6: dTDP <=> dTTP. ATP + dTDP <=> ADP + dTTP (R02093, EC 2.7.4.6). Catalysed by nucleoside-diphosphate kinase: VFMJ11_0639.

Methylcitrate cycle (module M00982, partly present):
Step 1: Oxaloacetate + Propanoyl-CoA <=> 2-Methylcitrate. Reaction R00931. No gene is listed for this step.
Step 2: 2-Methylcitrate <=> 2-Methyl-trans-aconitate. Reaction R11263. No gene is listed for this step.
Step 3: 2-Methyl-trans-aconitate <=> (Z)-But-2-ene-1,2,3-tricarboxylate. Reaction R11264. No gene is listed for this step.
Step 4: (Z)-But-2-ene-1,2,3-tricarboxylate <=> (2S,3R)-3-Hydroxybutane-1,2,3-tricarboxylate. (2S,3R)-3-Hydroxybutane-1,2,3-tricarboxylate <=> (Z)-But-2-ene-1,2,3-tricarboxylate + H2O (R04425, EC 4.2.1.99). Catalysed by aconitate hydratase 2 / 2-methylisocitrate dehydratase: acnB.
Step 5: (2S,3R)-3-Hydroxybutane-1,2,3-tricarboxylate <=> Succinate. (2S,3R)-3-Hydroxybutane-1,2,3-tricarboxylate <=> Pyruvate + Succinate (R00409, EC 4.1.3.30). Catalysed by isocitrate/methylisocitrate lyase: aceA.
Step 6: Succinate <=> Fumarate. Reaction R02164 (sdhA, VFMJ11_0860, sdhC, sdhD, frdA, VFMJ11_2457, VFMJ11_2458, VFMJ11_2459), as in step 8 of module M00009.
Step 7: Fumarate <=> (S)-Malate. Reaction R01082 (VFMJ11_1256, VFMJ11_A0089), as in step 9 of module M00009.
Step 8: (S)-Malate <=> Oxaloacetate. Reaction R00342 (mdh), as in step 10 of module M00009.

Arginine succinyltransferase pathway, arginine => glutamate (module M00879, partly present):
Step 1: L-Arginine <=> N2-Succinyl-L-arginine. Succinyl-CoA + L-Arginine <=> CoA + N2-Succinyl-L-arginine (R00832, EC 2.3.1.109). Catalysed by arginine N-succinyltransferase: astA (VFMJ11_2395).
Step 2: N2-Succinyl-L-arginine <=> N2-Succinyl-L-ornithine. N2-Succinyl-L-arginine + 2 H2O <=> N2-Succinyl-L-ornithine + CO2 + 2 Ammonia (R04189, EC 3.5.3.23). Catalysed by succinylarginine dihydrolase: astB (VFMJ11_A0979).
Step 3: N2-Succinyl-L-ornithine <=> N-Succinyl-L-glutamate 5-semialdehyde. Reaction R04217. No gene is listed for this step.
Step 4: N-Succinyl-L-glutamate 5-semialdehyde <=> N-Succinyl-L-glutamate. N-Succinyl-L-glutamate 5-semialdehyde + NAD+ + H2O <=> N-Succinyl-L-glutamate + NADH + H+ (R05049, EC 1.2.1.71). Catalysed by succinylglutamic semialdehyde dehydrogenase: astD (VFMJ11_2394).
Step 5: N-Succinyl-L-glutamate <=> L-Glutamate. N-Succinyl-L-glutamate + H2O <=> L-Glutamate + Succinate (R00411, EC 3.5.1.96). Catalysed by succinylglutamate desuccinylase: VFMJ11_1321.

Adenine ribonucleotide degradation, AMP => Urate (module M00958, partly present):
Step 1: AMP <=> IMP. Reaction R00181. No gene is listed for this step.
Step 2: IMP <=> Inosine. IMP + H2O <=> Inosine + Orthophosphate (R01126, EC 3.1.3.5). Catalysed by 5'-nucleotidase: VFMJ11_A0435; 5'/3'-nucleotidase: surE (VFMJ11_2176), VFMJ11_A0987; 5'-nucleotidase / UDP-sugar diphosphatase: VFMJ11_0814.
Step 3: From the substrate of step 1: AMP <=> Adenosine. AMP + H2O <=> Adenosine + Orthophosphate (R00183, EC 3.1.3.5). Catalysed by 5'-nucleotidase: VFMJ11_A0435; 5'/3'-nucleotidase: surE, VFMJ11_A0987; 5'-nucleotidase / UDP-sugar diphosphatase: VFMJ11_0814.
Step 4: Adenosine <=> Inosine. Adenosine + H2O <=> Inosine + Ammonia (R01560, EC 3.5.4.4). Catalysed by adenosine deaminase: add (VFMJ11_0091); purine-nucleoside/S-methyl-5'-thioadenosine phosphorylase / adenosine deaminase: VFMJ11_0577.
Step 5: Inosine <=> Hypoxanthine. Inosine + Orthophosphate <=> Hypoxanthine + alpha-D-Ribose 1-phosphate (R01863, EC 2.4.2.1). Catalysed by purine-nucleoside phosphorylase: deoD_1 (VFMJ11_0509), deoD_2 (VFMJ11_A0442), deoD_3 (VFMJ11_A1090); purine-nucleoside/S-methyl-5'-thioadenosine phosphorylase / adenosine deaminase: VFMJ11_0577; purine/pyrimidine-nucleoside phosphorylase: VFMJ11_A0567.
Step 6: Hypoxanthine <=> Xanthine. Reaction R01768 or R01769. No gene is listed for this step.
Step 7: Xanthine <=> Urate. Reaction R02103 or R02107. No gene is listed for this step.

Polyamine biosynthesis, arginine => agmatine => putrescine => spermidine (module M00133, partly present):
Step 1: L-Arginine <=> Agmatine. L-Arginine <=> Agmatine + CO2 (R00566, EC 4.1.1.19). Catalysed by arginine decarboxylase: speA (VFMJ11_A0971).
Step 2: Agmatine <=> Putrescine. Agmatine + H2O <=> Putrescine + Urea (R01157, EC 3.5.3.11). Catalysed by agmatinase: speB (VFMJ11_A0970).
Step 3: New starting compound: S-Adenosyl-L-methionine <=> S-Adenosylmethioninamine. Reaction R00178. No gene is listed for this step.
Step 4: S-Adenosylmethioninamine + Putrescine <=> Spermidine. S-Adenosylmethioninamine + Putrescine <=> 5'-Methylthioadenosine + Spermidine (R01920, EC 2.5.1.16). Catalysed by spermidine synthase: VFMJ11_B0152.

Isoleucine biosynthesis, pyruvate => 2-oxobutanoate (module M00535, partly present):
Step 1: Pyruvate <=> (R)-2-Methylmalate. Reaction R07399. No gene is listed for this step.
Step 2: (R)-2-Methylmalate <=> 2-Methylmaleate. (R)-2-Methylmalate <=> 2-Methylmaleate + H2O (R03896, EC 4.2.1.35). Catalysed by 3-isopropylmalate/(R)-2-methylmalate dehydratase large subunit: leuC; 3-isopropylmalate/(R)-2-methylmalate dehydratase small subunit: leuD.
Step 3: 2-Methylmaleate <=> D-erythro-3-Methylmalate. 2-Methylmaleate + H2O <=> D-erythro-3-Methylmalate (R03898, EC 4.2.1.35). Catalysed by 3-isopropylmalate/(R)-2-methylmalate dehydratase large subunit: leuC; 3-isopropylmalate/(R)-2-methylmalate dehydratase small subunit: leuD.
Step 4: D-erythro-3-Methylmalate <=> 2-Oxobutanoate. 2-Oxobutanoate + CO2 + NADH + H+ <=> D-erythro-3-Methylmalate + NAD+ (R00994, EC 1.1.1.85). Catalysed by 3-isopropylmalate dehydrogenase: leuB.

Cysteine biosynthesis, methionine => cysteine (module M00609, partly present):
Step 1: L-Methionine <=> S-Adenosyl-L-methionine. Orthophosphate + Diphosphate + S-Adenosyl-L-methionine <=> ATP + L-Methionine + H2O (R00177, EC 2.5.1.6). Catalysed by S-adenosylmethionine synthetase: metK (VFMJ11_0439).
Step 2: S-Adenosyl-L-methionine <=> S-Adenosyl-L-homocysteine. Reaction R10404. No gene is listed for this step.
Step 3: S-Adenosyl-L-homocysteine <=> S-Ribosyl-L-homocysteine. S-Adenosyl-L-homocysteine + H2O <=> S-Ribosyl-L-homocysteine + Adenine (R00194, EC 3.2.2.9). Catalysed by adenosylhomocysteine nucleosidase: VFMJ11_1779, mtnN (VFMJ11_2236).
Step 4: S-Ribosyl-L-homocysteine <=> L-Homocysteine. S-Ribosyl-L-homocysteine <=> (S)-4,5-Dihydroxypentane-2,3-dione + L-Homocysteine (R01291, EC 4.4.1.21). Catalysed by S-ribosylhomocysteine lyase: luxS (VFMJ11_0557).
Step 5: L-Homocysteine <=> L-Cystathionine. Reaction R10305. No gene is listed for this step.
Step 6: L-Cystathionine <=> L-Cysteine. Reaction R01001. No gene is listed for this step.

Guanine ribonucleotide degradation, GMP => Urate (module M00959, partly present):
Step 1: GMP <=> Guanosine. GMP + H2O <=> Guanosine + Orthophosphate (R01227, EC 3.1.3.5). Catalysed by 5'-nucleotidase: VFMJ11_A0435; 5'/3'-nucleotidase: surE, VFMJ11_A0987; 5'-nucleotidase / UDP-sugar diphosphatase: VFMJ11_0814.
Step 2: Guanosine <=> Guanine. Guanosine + Orthophosphate <=> Guanine + alpha-D-Ribose 1-phosphate (R02147, EC 2.4.2.1). Catalysed by purine-nucleoside phosphorylase: deoD_1, deoD_2, deoD_3; purine-nucleoside/S-methyl-5'-thioadenosine phosphorylase / adenosine deaminase: VFMJ11_0577; purine/pyrimidine-nucleoside phosphorylase: VFMJ11_A0567.
Step 3: Guanine <=> Xanthine. Guanine + H2O <=> Xanthine + Ammonia (R01676, EC 3.5.4.3). Catalysed by guanine deaminase: guaD (VFMJ11_A1091).
Step 4: Xanthine <=> Urate. Reaction R02103 or R02107. No gene is listed for this step.

Glycogen degradation, glycogen => glucose-6P (module M00855, partly present):
Step 1: Starch <=> D-Glucose 1-phosphate. Starch + Orthophosphate <=> Amylose + D-Glucose 1-phosphate (R02111, EC 2.4.1.1). Catalysed by glycogen phosphorylase: VFMJ11_A0937; 4-alpha-glucanotransferase: malQ (VFMJ11_A0936).
Step 2: D-Glucose 1-phosphate <=> D-Glucose 6-phosphate (R08639, EC 5.4.2.2). Catalysed by phosphoglucomutase: pgm (VFMJ11_0854).

GDP-DDmanHep biosynthesis, sedoheptulose-7P => GDP-DDmanHep (module M01028, partly present):
Step 1: Sedoheptulose 7-phosphate <=> D-glycero-alpha-D-manno-Heptose 7-phosphate (R09769, EC 5.3.1.28). Catalysed by D-sedoheptulose 7-phosphate isomerase: gmhA.
Step 2: D-glycero-alpha-D-manno-Heptose 7-phosphate <=> D-glycero-alpha-D-manno-Heptose 1,7-bisphosphate. Reaction R09770. No gene is listed for this step.
Step 3: D-glycero-alpha-D-manno-Heptose 1,7-bisphosphate <=> D-glycero-alpha-D-manno-Heptose 1-phosphate. D-glycero-alpha-D-manno-Heptose 1,7-bisphosphate + H2O <=> D-glycero-alpha-D-manno-Heptose 1-phosphate + Orthophosphate (R09771, EC 3.1.3.83). Catalysed by D-glycero-D-manno-heptose 1,7-bisphosphate phosphatase: VFMJ11_0706.
Step 4: D-glycero-alpha-D-manno-Heptose 1-phosphate <=> GDP-D-glycero-alpha-D-manno-heptose. Reaction R09772. No gene is listed for this step.

UDP-GalNAcA biosynthesis, UDP-GlcNAc => UDP-GalNAcA (module M01036, partly present):
Step 1: UDP-N-acetyl-alpha-D-glucosamine <=> UDP-N-acetyl-2-amino-2-deoxy-D-glucuronate. UDP-N-acetyl-alpha-D-glucosamine + 2 NAD+ + H2O <=> UDP-N-acetyl-2-amino-2-deoxy-D-glucuronate + 2 NADH + 2 H+ (R00421, EC 1.1.1.136). Catalysed by UDP-N-acetyl-D-glucosamine/UDP-N-acetyl-D-galactosamine dehydrogenase: VFMJ11_0161.
Step 2: UDP-N-acetyl-2-amino-2-deoxy-D-glucuronate <=> UDP-N-acetyl-D-galactosaminuronic acid. Reaction R08706. No gene is listed for this step.
Step 3: From the substrate of step 1: UDP-N-acetyl-alpha-D-glucosamine <=> UDP-N-acetyl-D-galactosamine. Reaction R00418. No gene is listed for this step.
Step 4: UDP-N-acetyl-D-galactosamine <=> UDP-N-acetyl-D-galactosaminuronic acid. UDP-N-acetyl-D-galactosamine + 2 NAD+ + H2O <=> UDP-N-acetyl-D-galactosaminuronic acid + 2 NADH + 2 H+ (R06894, EC 1.1.1.-). Catalysed by UDP-N-acetyl-D-glucosamine/UDP-N-acetyl-D-galactosamine dehydrogenase: VFMJ11_0161.

GDP-Man biosynthesis, Fru-6P => GDP-Man (module M01000, partly present):
Step 1: D-Fructose 6-phosphate <=> D-Mannose 6-phosphate. D-Mannose 6-phosphate <=> D-Fructose 6-phosphate (R00772, EC 5.3.1.8). Catalysed by mannose-6-phosphate isomerase: manA (VFMJ11_A0799).
Step 2: D-Mannose 6-phosphate <=> D-Mannose 1-phosphate (R01818, EC 5.4.2.8). Catalysed by phosphomannomutase: VFMJ11_1129.
Step 3: D-Mannose 1-phosphate <=> GDP-mannose. Reaction R00885. No gene is listed for this step.

Further reactions:
3-Hydroxypropionyl-CoA <=> Propenoyl-CoA. 3-Hydroxypropionyl-CoA <=> Propenoyl-CoA + H2O (R03045, EC 4.2.1.17). Catalysed by 3-hydroxyacyl-CoA dehydrogenase / enoyl-CoA hydratase / 3-hydroxybutyryl-CoA epimerase: fadJ; 3-hydroxyacyl-CoA dehydrogenase / enoyl-CoA hydratase / 3-hydroxybutyryl-CoA epimerase / enoyl-CoA isomerase: fadB.
Propenoyl-CoA <=> Propanoyl-CoA. Propanoyl-CoA + NADP+ <=> Propenoyl-CoA + NADPH + H+ (R00919, EC 1.3.1.-). Catalysed by acrylyl-CoA reductase (NADPH): VFMJ11_0022.
Acetaldehyde <=> Acetyl-CoA. Acetaldehyde + CoA + NAD+ <=> Acetyl-CoA + NADH + H+ (R00228, EC 1.2.1.10). Catalysed by acetaldehyde dehydrogenase / alcohol dehydrogenase: VFMJ11_0957.
3-Oxo-OPC8-CoA <=> OPC6-CoA. OPC6-CoA + Acetyl-CoA <=> CoA + 3-Oxo-OPC8-CoA (R07891, EC 2.3.1.16). Catalysed by acetyl-CoA acyltransferase: fadA, fadI.
3-Oxo-OPC6-CoA <=> OPC4-CoA. OPC4-CoA + Acetyl-CoA <=> CoA + 3-Oxo-OPC6-CoA (R07895, EC 2.3.1.16). Catalysed by acetyl-CoA acyltransferase: fadA, fadI.
3-Oxo-OPC4-CoA <=> (+)-7-Isojasmonic acid CoA. (+)-7-Isojasmonic acid CoA + Acetyl-CoA <=> CoA + 3-Oxo-OPC4-CoA (R07899, EC 2.3.1.16). Catalysed by acetyl-CoA acyltransferase: fadA, fadI.
2-Oxoglutarate <=> L-Glutamate. L-Glutamate + NADP+ + H2O <=> 2-Oxoglutarate + Ammonia + NADPH + H+ (R00248, EC 1.4.1.13). Catalysed by glutamate synthase (NADPH) large chain: VFMJ11_2230; glutamate synthase (NADPH) small chain: VFMJ11_2231.
5'-Methylthioadenosine <=> 5-Methylthio-D-ribose. 5'-Methylthioadenosine + H2O <=> Adenine + 5-Methylthio-D-ribose (R01401, EC 3.2.2.9). Catalysed by adenosylhomocysteine nucleosidase: VFMJ11_1779, mtnN.
5'-Methylthioadenosine <=> S-Methyl-5-thio-D-ribose 1-phosphate. 5'-Methylthioadenosine + Orthophosphate <=> Adenine + S-Methyl-5-thio-D-ribose 1-phosphate (R01402, EC 2.4.2.28). Catalysed by purine-nucleoside/S-methyl-5'-thioadenosine phosphorylase / adenosine deaminase: VFMJ11_0577.
4-Methylthio-2-oxobutanoic acid <=> L-Methionine. 4-Methylthio-2-oxobutanoic acid + L-Glutamate <=> L-Methionine + 2-Oxoglutarate (R07396, EC 2.6.1.57). Catalysed by aromatic-amino-acid transaminase: VFMJ11_1581.
(S)-3-Hydroxy-3-methylglutaryl-CoA <=> (R)-Mevalonate. (R)-Mevalonate + CoA + 2 NADP+ <=> (S)-3-Hydroxy-3-methylglutaryl-CoA + 2 NADPH + 2 H+ (R02082, EC 1.1.1.34). Catalysed by hydroxymethylglutaryl-CoA reductase (NADPH): VFMJ11_A0972.
trans-Anhydromevalonate 5-phosphate <=> Isopentenyl phosphate. trans-Anhydromevalonate 5-phosphate <=> Isopentenyl phosphate + CO2 (R12895, EC 4.1.1.126). Catalysed by flavin prenyltransferase: VFMJ11_0254.
L-Lysine <=> D-Lysine (R00460, EC 5.1.1.10). Catalysed by amino-acid racemase: alr_1 (VFMJ11_0754).
L-2-Aminoadipate <=> 2-Oxoadipate. L-2-Aminoadipate + 2-Oxoglutarate <=> 2-Oxoadipate + L-Glutamate (R01939, EC 2.6.1.39). Catalysed by 2-aminoadipate transaminase: VFMJ11_A0984.
(R)-2-Hydroxyglutarate <=> 2-Oxoglutarate (R13036, EC 1.1.-.-). Catalysed by (R)-2-hydroxyglutarate dehydrogenase: VFMJ11_1619.
Uridine <=> alpha-D-Ribose 1-phosphate. Uridine + Orthophosphate <=> Uracil + alpha-D-Ribose 1-phosphate (R01876, EC 2.4.2.2, 2.4.2.3). Catalysed by uridine phosphorylase: udp (VFMJ11_1615); purine/pyrimidine-nucleoside phosphorylase: VFMJ11_A0567.
Cob(II)yrinate a,c diamide <=> Adenosyl cobyrinate a,c diamide. 2 ATP + 2 Cob(II)yrinate a,c diamide + [Reduced NADPH---hemoprotein reductase] <=> 2 Triphosphate + 2 Adenosyl cobyrinate a,c diamide + [Oxidized NADPH---hemoprotein reductase] (R12184, EC 2.5.1.17). Catalysed by cob(I)alamin adenosyltransferase: cobO (VFMJ11_1877).
Adenosyl cobyrinate a,c diamide <=> Adenosyl cobyrinate hexaamide. Adenosyl cobyrinate a,c diamide + 4 L-Glutamine + 4 ATP + 4 H2O <=> Adenosyl cobyrinate hexaamide + 4 L-Glutamate + 4 Orthophosphate + 4 ADP (R05225, EC 6.3.5.10). Catalysed by adenosylcobyric acid synthase: cobQ (VFMJ11_A0326).
Adenosyl cobyrinate hexaamide <=> Adenosyl cobinamide. ATP + Adenosyl cobyrinate hexaamide + (R)-1-Aminopropan-2-ol <=> ADP + Orthophosphate + Adenosyl cobinamide (R07302, EC 6.3.1.10). Catalysed by adenosylcobinamide-phosphate synthase: VFMJ11_2237.
Adenosyl cobyrinate hexaamide <=> Adenosyl cobinamide phosphate. Adenosyl cobyrinate hexaamide + D-1-Aminopropan-2-ol O-phosphate + ATP <=> Adenosyl cobinamide phosphate + ADP + Orthophosphate (R06529, EC 6.3.1.10). Catalysed by adenosylcobinamide-phosphate synthase: VFMJ11_2237.
5-Carboxy-2-pentenoyl-CoA <=> (3S)-3-Hydroxyadipyl-CoA. 5-Carboxy-2-pentenoyl-CoA + H2O <=> (3S)-3-Hydroxyadipyl-CoA (R06942, EC 4.2.1.17). Catalysed by 3-hydroxyacyl-CoA dehydrogenase / enoyl-CoA hydratase / 3-hydroxybutyryl-CoA epimerase: fadJ; 3-hydroxyacyl-CoA dehydrogenase / enoyl-CoA hydratase / 3-hydroxybutyryl-CoA epimerase / enoyl-CoA isomerase: fadB.
(3S)-3-Hydroxyadipyl-CoA <=> 3-Oxoadipyl-CoA. (3S)-3-Hydroxyadipyl-CoA + NAD+ <=> 3-Oxoadipyl-CoA + NADH + H+ (R06941, EC 1.1.1.35). Catalysed by 3-hydroxyacyl-CoA dehydrogenase / enoyl-CoA hydratase / 3-hydroxybutyryl-CoA epimerase: fadJ; 3-hydroxyacyl-CoA dehydrogenase / enoyl-CoA hydratase / 3-hydroxybutyryl-CoA epimerase / enoyl-CoA isomerase: fadB.
3-Oxoadipyl-CoA <=> Succinyl-CoA. Succinyl-CoA + Acetyl-CoA <=> CoA + 3-Oxoadipyl-CoA (R00829, EC 2.3.1.16). Catalysed by acetyl-CoA acyltransferase: fadA, fadI.
Coproporphyrin III <=> Fe-coproporphyrin III. Fe-coproporphyrin III + 2 H+ <=> Coproporphyrin III + Fe2+ (R11329, EC 4.99.1.9). Catalysed by protoporphyrin/coproporphyrin ferrochelatase: hemH.
L-Leucine <=> 4-Methyl-2-oxopentanoate. L-Leucine + 2-Oxoglutarate <=> 4-Methyl-2-oxopentanoate + L-Glutamate (R01090, EC 2.6.1.42). Catalysed by branched-chain amino acid aminotransferase: ilvE.
Oxaloacetate <=> L-Aspartate. L-Aspartate + 2-Oxoglutarate <=> Oxaloacetate + L-Glutamate (R00355, EC 2.6.1.1). Catalysed by aspartate aminotransferase: VFMJ11_A0319.
Pyruvate <=> L-Alanine. L-Alanine + 2-Oxoglutarate <=> Pyruvate + L-Glutamate (R00258, EC 2.6.1.2). Catalysed by alanine-synthesizing transaminase: VFMJ11_1798.
N-Acetyl-L-citrulline <=> L-Citrulline. N-Acetyl-L-citrulline + H2O <=> Acetate + L-Citrulline (R09107, EC 3.5.1.16). Catalysed by acetylornithine deacetylase: argE.
Anthraniloyl-CoA <=> 2-Methylquinolin-4-ol. Anthraniloyl-CoA + 2 Malonyl-CoA <=> 2-Methylquinolin-4-ol + 3 CO2 + 3 CoA (R12049, EC 2.3.1.-). Catalysed by acyl carrier protein: VFMJ11_0884, VFMJ11_0885, acpP (VFMJ11_1866).
Indoleglycerol phosphate <=> Indole. Indoleglycerol phosphate <=> Indole + D-Glyceraldehyde 3-phosphate (R02340, EC 4.2.1.20). Catalysed by tryptophan synthase alpha chain: trpA; tryptophan synthase beta chain: trpB.
Acetate <=> Acetyl-CoA. ATP + Acetate + CoA <=> AMP + Diphosphate + Acetyl-CoA (R00235, EC 6.2.1.1). Catalysed by acetyl-CoA synthetase: acsA (VFMJ11_2503).
5,10-Methylenetetrahydrofolate <=> 5-Methyltetrahydrofolate. 5-Methyltetrahydrofolate + NAD+ <=> 5,10-Methylenetetrahydrofolate + NADH + H+ (R07168, EC 1.5.1.54). Catalysed by methylenetetrahydrofolate reductase (NADH): metF (VFMJ11_2421).
2-Dehydro-3-deoxy-D-gluconate <=> 2-Dehydro-3-deoxy-6-phospho-D-gluconate. ATP + 2-Dehydro-3-deoxy-D-gluconate <=> ADP + 2-Dehydro-3-deoxy-6-phospho-D-gluconate (R01541, EC 2.7.1.45). Catalysed by 2-dehydro-3-deoxygluconokinase: VFMJ11_A1107.
L-Lysine <=> Cadaverine. L-Lysine <=> Cadaverine + CO2 (R00462, EC 4.1.1.18). Catalysed by lysine decarboxylase: VFMJ11_2162.
Thiamin monophosphate <=> Thiamine. Thiamin monophosphate + H2O <=> Thiamine + Orthophosphate (R02135, EC 3.1.3.100). Catalysed by ribosome biogenesis GTPase / thiamine phosphate phosphatase: rsgA_1 (VFMJ11_2452), rsgA_2 (VFMJ11_A0031).
UDP-N-acetyl-alpha-D-glucosamine <=> UDP-2-acetamido-2,6-dideoxy-beta-L-arabino-hexos-4-ulose. UDP-N-acetyl-alpha-D-glucosamine <=> UDP-2-acetamido-2,6-dideoxy-beta-L-arabino-hexos-4-ulose + H2O (R09697, EC 4.2.1.115). Catalysed by UDP-N-acetylglucosamine 4,6-dehydratase: pseB (VFMJ11_0171).
UDP-N-acetyl-alpha-D-glucosamine <=> UDP-2-acetamido-4-dehydro-2,6-dideoxyglucose. UDP-N-acetyl-alpha-D-glucosamine <=> UDP-2-acetamido-4-dehydro-2,6-dideoxyglucose + H2O (R10266, EC 4.2.1.135). Catalysed by UDP-N-acetylglucosamine 4,6-dehydratase: VFMJ11_0189.
Starch <=> Maltodextrin. Starch + n H2O <=> (n+1) Maltodextrin (R11261, EC 3.2.1.68). Catalysed by isoamylase: glgX (VFMJ11_A0928).
L-Threonine <=> 2-Oxobutanoate. L-Threonine <=> 2-Oxobutanoate + Ammonia (R00996, EC 4.3.1.19). Catalysed by threonine dehydratase: ilvA (VFMJ11_2695).
(Gal)1 (GlcNAc)2 (S)1 <=> (Gal)1 (GlcNAc)1 (S)1. G13074 + H2O <=> G01391 + N-Acetyl-D-glucosamine (R07809, EC 3.2.1.52). Catalysed by hexosaminidase: VFMJ11_2254, VFMJ11_A1128.
(Gal)1 (GlcNAc)2 (S)2 <=> (Gal)1 (GlcNAc)1 (S)1. G13073 + H2O <=> G01391 + N-Acetyl-D-glucosamine 6-sulfate (R07810, EC 3.2.1.52). Catalysed by hexosaminidase: VFMJ11_2254, VFMJ11_A1128.
7,8-Dihydroneopterin 3'-triphosphate <=> 6-Pyruvoyltetrahydropterin. 7,8-Dihydroneopterin 3'-triphosphate <=> 6-Pyruvoyltetrahydropterin + Triphosphate (R04286, EC 4.2.3.12). Catalysed by 6-pyruvoyltetrahydropterin/6-carboxytetrahydropterin synthase: queD.
N-Acetyl-D-mannosamine <=> N-Acetyl-D-mannosamine 6-phosphate. ATP + N-Acetyl-D-mannosamine <=> ADP + N-Acetyl-D-mannosamine 6-phosphate (R02705, EC 2.7.1.60). Catalysed by N-acylmannosamine kinase: VFMJ11_0685.
Ammonia <=> L-Glutamine. ATP + L-Glutamate + Ammonia <=> ADP + Orthophosphate + L-Glutamine (R00253, EC 6.3.1.2). Catalysed by glutamine synthetase: glnA (VFMJ11_0096).
Pseudaminic acid <=> CMP-pseudaminic acid. Pseudaminic acid + CTP <=> CMP-pseudaminic acid + Diphosphate (R09843, EC 2.7.7.81). Catalysed by pseudaminic acid cytidylyltransferase: pseF (VFMJ11_0173).
(2R)-3-Sulfolactate <=> 3-Sulfopyruvate. (2R)-3-Sulfolactate + NAD+ <=> 3-Sulfopyruvate + NADH + H+ (R07136, EC 1.1.1.37). Catalysed by malate dehydrogenase: mdh.
O-Phospho-L-homoserine <=> L-Threonine. O-Phospho-L-homoserine + H2O <=> L-Threonine + Orthophosphate (R01466, EC 4.2.3.1). Catalysed by threonine synthase: VFMJ11_1561, thrC (VFMJ11_2222).
Reduced FMN <=> FMN. Reduced FMN + NAD+ <=> FMN + NADH + H+ (R05705, EC 1.5.1.41). Catalysed by NAD(P)H-flavin reductase: VFMJ11_0060.
5-Carboxymethyl-2-hydroxymuconate <=> 5-Carboxy-2-oxohept-3-enedioate (R04379, EC 5.3.3.10). Catalysed by 5-carboxymethyl-2-hydroxymuconate isomerase: hpcD (VFMJ11_0198).
Ascorbate <=> L-Ascorbate 6-phosphate. Protein N(pi)-phospho-L-histidine + Ascorbate <=> Protein histidine + L-Ascorbate 6-phosphate (R07671, EC 2.7.1.194). Catalysed by ascorbate PTS system EIIA or EIIAB component: VFMJ11_A0157; ascorbate PTS system EIIB component: VFMJ11_A0155; ascorbate PTS system EIIC component: VFMJ11_A0156.
1-Dephospho-KDO2-lipid A <=> 1-PEtN-KDO2-lipid A. Phosphatidylethanolamine + 1-Dephospho-KDO2-lipid A <=> Diacylglycerol + 1-PEtN-KDO2-lipid A (R12202, EC 2.7.8.43). Catalysed by lipid A ethanolaminephosphotransferase: VFMJ11_A0243.
L-Serine <=> Pyruvate. L-Serine <=> Pyruvate + Ammonia (R00220, EC 4.3.1.17, 4.3.1.19). Catalysed by L-serine dehydratase: VFMJ11_1252, VFMJ11_A1088; threonine dehydratase: ilvA.
8-Amino-7-(carboxyamino)nonanoate <=> Dethiobiotin. 8-Amino-7-(carboxyamino)nonanoate + ATP <=> Dethiobiotin + ADP + Orthophosphate (R12934, EC 6.3.3.3). Catalysed by dethiobiotin synthetase: bioD.
